One subsystem of Path2Models BMID000000141096, a genome-scale metabolic model of Acinetobacter baumannii (strain AB0057): 12 reactions and 20 genes.
The model assigns no subsystems; reactions are grouped by the KEGG pathway of their KEGG reaction, so a group may be only a fragment of its pathway. Arrows are two-way because the pipeline did not curate directions.

1. ATP:FMN adenylyltransferase, EC 2.7.7.2
   H(+) + ATP + flavin mononucleotide <=> diphosphate(3-) + FAD  (intracellular)
   Genes: AB57_0062 or MetaCyc_GHQY_66_MONOMER
   KEGG R00161

2. GTP 7,8-8,9-dihydrolase (diphosphate-forming), EC 3.5.4.25
   3 H2O + GTP <=> 2 H(+) + diphosphate(3-) + formate + 2,5-diamino-4-hydroxy-6-(5-phosphonatoribosylamino)pyrimidine(3-)  (intracellular)
   Genes: AB57_3559 or AB57_3838 or MetaCyc_GHQY_3551_MONOMER or MetaCyc_GHQY_3828_MONOMER
   KEGG R00425

3. 2,5-Diamino-6-hydroxy-4-(5-phosphoribosylamino)-pyrimidine 2-aminohydrolase, EC 3.5.4.26
   H(+) + H2O + 2,5-diamino-4-hydroxy-6-(5-phosphonatoribosylamino)pyrimidine(3-) <=> NH4(+) + 5-amino-6-(5-phospho-D-ribosylamino)uracil  (intracellular)
   Genes: AB57_0312 or MetaCyc_GHQY_319_MONOMER
   KEGG R03459

4. 5-amino-6-(5-phosphoribitylamino)uracil:NADP+ 1'-oxidoreductase, EC 1.1.1.193
   H(+) + 5-amino-6-(5-phospho-D-ribosylamino)uracil + NADPH <=> 5-amino-6-(5-phospho-D-ribitylamino)uracil + NADP(+)  (intracellular)
   Genes: AB57_0312 or MetaCyc_GHQY_319_MONOMER
   KEGG R03458

5. R07280, EC 3.1.3.-
   5-amino-6-(D-ribitylamino)uracil + phosphate <=> 5-amino-6-(5-phospho-D-ribitylamino)uracil + H2O  (intracellular)
   KEGG R07280

6. FMNH2:NADP+ oxidoreductase, EC 1.5.1.-, 1.5.1.29, 1.5.1.38, 1.5.1.39
   2 H(+) + flavin mononucleotide + NADPH <=> FMNH2 + NADP(+)  (intracellular)
   Genes: AB57_3752 or MetaCyc_GHQY_224_MONOMER or MetaCyc_GHQY_908_MONOMER or MetaCyc_GHQY_3744_MONOMER
   KEGG R05706

7. FMNH2:NAD+ oxidoreductase, EC 1.5.1.-, 1.5.1.29, 1.5.1.39, 1.5.1.41, 1.5.1.42
   2 H(+) + NADH(2-) + flavin mononucleotide <=> FMNH2 + NAD(+)  (intracellular)
   Genes: AB57_3752 or MetaCyc_GHQY_1970_MONOMER or MetaCyc_GHQY_2234_MONOMER
   KEGG R05705

8. D-ribulose 5-phosphate formate-lyase (L-3,4-dihydroxybutan-2-one 4-phosphate-forming), EC 4.1.99.12
   H(+) + 1-deoxy-L-glycero-tetrulose 4-phosphate + formate <=> D-ribulose 5-phosphate(2-)  (intracellular)
   Genes: AB57_0876 or AB57_3838 or MetaCyc_GHQY_889_MONOMER
   KEGG R07281

9. ATP:riboflavin 5'-phosphotransferase, EC 2.7.1.26
   H(+) + flavin mononucleotide + ADP <=> riboflavin + ATP  (intracellular)
   Genes: AB57_0062 or MetaCyc_GHQY_66_MONOMER
   KEGG R00549

10. 6,7-Dimethyl-8-(1-D-ribityl)lumazine:6,7-dimethyl-8-(1-D-ribityl)lumazine 2,3-butanediyltransferase, EC 2.5.1.9
   H(+) + riboflavin + 5-amino-6-(D-ribitylamino)uracil <=> H(+) + 2 6,7-dimethyl-8-(1-D-ribityl)lumazine  (intracellular)
   Genes: AB57_0314 or MetaCyc_GHQY_321_MONOMER
   KEGG R00066

11. 5-amino-6-(D-ribitylamino)uracil butanedionetransferase, EC 2.5.1.78, 2.5.1.9
   H(+) + 6,7-dimethyl-8-(1-D-ribityl)lumazine + 2 H2O + phosphate <=> H(+) + 1-deoxy-L-glycero-tetrulose 4-phosphate + 5-amino-6-(D-ribitylamino)uracil  (intracellular)
   Genes: AB57_3839 or MetaCyc_GHQY_3829_MONOMER
   KEGG R04457

12. CTP:riboflavin 5'-phosphotransferase, EC 2.7.1.161
   H(+) + CDP + flavin mononucleotide <=> riboflavin + CTP(3-)  (intracellular)
   Genes: AB57_0062
   KEGG R08574

Subsystem: Riboflavin metabolism